ModelinRefCondition_phllqne_c (bgoli/cbmpy-dev), a genome-scale metabolic model of an organism or community that the file does not name: subsystems with one or two reactions
The model file names no subsystems; reactions are grouped by the subsystem or pathway that their identifiers have in BiGG, VMH, KEGG or MetaCyc, so a group may be only a fragment of its pathway.

1. CTP synthase (NH3), EC 6.3.4.2
   ATP + Ammonium + UTP → ADP + 2 H+ + Phosphate + CTP  (cytosol)
Subsystem: Nucleotide Metabolism

1. Peptidoglycan subunit synthesis Synechocystis sp. PCC6803
   Undecaprenyl-diphospho-N-acetylmuramoyl-(N-acetylglucosamine)-L-ala-D-glu-meso-2,6-diaminopimeloyl-D-ala-D-ala → H+ + Peptidoglycan subunit of Synechocystis sp. PCC8603 + Undecaprenyl diphosphate  (cytosol)
2. Flypase
   Peptidoglycan subunit of Synechocystis sp. PCC8603 [cytosol] → Peptidoglycan subunit of Synechocystis sp. PCC8603 [periplasm]
Subsystem: Peptidoglycan biosynthesis

1. pyridoxine oxidase, EC 1.1.3.12, 1.4.3.5
   O2 + Pyridoxine ⇌ Hydrogen peroxide + Pyridoxal  (cytosol)
2. pyridoxine 5'-phosphate oxidase
   O2 + Pyridoxine 5'-phosphate ⇌ Hydrogen peroxide + Pyridoxal 5'-phosphate  (cytosol)
Subsystem: Vitamin B6 metabolism

1. succinate-semialdehyde dehydrogenase (NADP) reversible
   H2O + NADP+ + Succinic semialdehyde ⇌ 2 H+ + NADPH + Succinate  (cytosol)
2. HCO3 equilibration reaction, EC 4.2.1.1
   CO2 + H2O ⇌ H+ + Bicarbonate  (cytosol)
Subsystem: Butanoate metabolism

1. glycerate kinase, EC 2.7.1.31
   ATP + (R)-Glycerate → ADP + H+ + 3-Phospho-D-glycerate  (cytosol)
2. glyoxalate carboligase, EC 4.1.1.47
   H+ + 2 Glyoxylate → CO2 + 2-Hydroxy-3-oxopropanoate  (cytosol)
Subsystem: Glyoxylate Metabolism

1. Precorrin 5 <=> Precorrin 6X, EC 2.1.1.152
   H2O + S-Adenosyl-L-methionine + Precorrin 5 → H+ + Acetate + S-Adenosyl-L-homocysteine + Precorrin 6A  (cytosol)
2. precorrin-8X methylmutase, EC 5.4.99.61
   H+ + Precorrin 8 → Hydrogenobyrinate  (cytosol)
Subsystem: Cofactor biosynthesis: Vitamin B12

1. 6-pyruvoyltetrahydropterin synthase, EC 4.2.3.12
   2-Amino-4-hydroxy-6-(erythro-1,2,3-trihydroxypropyl)dihydropteridine triphosphate → Inorganic triphosphate + 6-Pyruvoyl-5,6,7,8-tetrahydropterin  (cytosol)
Subsystem: Tetrahydrobiopterin

1. catalase, EC 1.11.1.21, 1.11.1.6
   2 Hydrogen peroxide → O2 + 2 H2O  (cytosol)
Subsystem: ROS Detoxification

1. Heme oxygenase 1, EC 1.14.99.3
   5 H+ + 3 O2 + 3 NADPH + Protoheme → 3 H2O + 3 NADP+ + Biliverdin + Fe2+ + Carbon monoxide  (cytosol)
2. Nad(p)h biliverdin reductase, EC 1.3.1.24
   H+ + NADPH + Biliverdin → NADP+ + Bilirubin  (cytosol)
Subsystem: Heme Degradation

1. acetoacetyl CoA reductase, EC 1.1.1.36
   H+ + NADPH + Acetoacetyl-CoA → NADP+ + (R)-3-Hydroxybutyryl-CoA  (cytosol)
2. PHB synthetasa
   (R)-3-Hydroxybutyryl-CoA + Growing PHB granule → CoA + PHB granule  (cytosol)
Subsystem: PHB byosynthesis

1. polyphosphate kinase
   ATP + Diphosphate ⇌ ADP + Inorganic triphosphate  (cytosol)
Subsystem: Respiration

1. Ribulose-bisphosphate carboxylase, EC 1.13.11, 4.1.1.39
   O2 + D-Ribulose 1,5-bisphosphate → 2 H+ + 3-Phospho-D-glycerate + 2-Phosphoglycolate  (cytosol)
Subsystem: Carbon fixation

1. Pyruvate dehydrogenase (dihydrolipoamide dehydrogenase) reversible, EC 1.8.1, 1.8.1.4
   NAD+ + Dihydrolipoamide ⇌ H+ + NADH + Lipoamide  (cytosol)
Subsystem: TCA cycle

1. puta3, EC 1.2.1.88, 1.5.1.12
   NAD+ + H2O + L-Glutamate 5-semialdehyde → 2 H+ + NADH + L-Glutamate  (cytosol)
Subsystem: Amino Acid Metabolism

1. ferredoxin-sulfite reductase, EC 1.8.7.1
   8 H+ + 6 Reduced ferredoxin + Sulfite → 3 H2O + 6 Oxidized ferredoxin + Hydrogen sulfide  (cytosol)
Subsystem: Sulfur Cysteine and methionine metabolism

1. nucleoside-diphosphate kinase (ATP_dIDP), EC 2.7.4.6
   ATP + dIDP ⇌ ADP + dITP  (cytosol)
2. sulfate adenylyltransferase, EC 2.7.7.4
   ATP + H+ + Sulfate → Diphosphate + Adenosine 5'-phosphosulfate  (cytosol)
Subsystem: Nucleotides

1. Cyanophycinase
   2 H2O + Cyanophycin (multi-Larginyl-poli [L--aspartic acid]) polimer (n+2) → L-Aspartate + L-Arginine + Cyanophycin (multi-Larginyl-poli [L--aspartic acid]) polimer (n)  (cytosol)
2. Cyanophycin sinthetase
   2 ATP + L-Aspartate + L-Arginine + Cyanophycin (multi-Larginyl-poli [L--aspartic acid]) polimer (n) → 2 ADP + 2 H+ + 2 Phosphate + Cyanophycin (multi-Larginyl-poli [L--aspartic acid]) polimer (n+2)  (cytosol)
Subsystem: cyanophycin metabolism

1. glycerol-3-phosphate dehydrogenase (FAD), EC 1.1.5.3, 1.1.99.5
   FAD [cytosol] + Glycerol 3-phosphate [cytosol] → Dihydroxyacetone phosphate [cytosol] + FADH2 [extracellular space]
2. ribulose-bisphosphate carboxylase, EC 4.1.1.39
   CO2 + H2O + D-Ribulose 1,5-bisphosphate → 2 H+ + 2 3-Phospho-D-glycerate  (cytosol)
Subsystem: Central Metabolism

1. squalene mutase (cyclizing), EC 5.4.99.17
   Squalene → Diploptene  (cytosol)
2. squalene mutase (cyclizing), EC 4.2.1.129
   H2O + Squalene → Diplopterol  (cytosol)
Subsystem: Steroid biosynthesis

1. nucleoside-diphosphate kinase (ATP_IDP), EC 2.7.4.6
   ATP + IDP ⇌ ADP + ITP  (cytosol)
2. adenine phosphoribosyltransferase, EC 2.4.2.7
   Diphosphate + 5-Amino-1-(5-Phospho-D-ribosyl)imidazole-4-carboxamide ⇌ 5-Phospho-alpha-D-ribose 1-diphosphate + C04051  (cytosol)
Subsystem: Purine metabolism

1. Squalene synthase, EC 2.5.1.21
   H+ + NADPH + 2 Farnesyl diphosphate → NADP+ + 2 Diphosphate + Squalene  (cytosol)
Subsystem: Sterol Metabolism

1. beta-Aminopropion aldehyde_NAD+ oxidoreductase
   NAD+ + H2O + beta-Aminopropion aldehyde → 2 H+ + NADH + beta-Alanine  (cytosol)
Subsystem: beta-Alanine metabolism

1. pyridoxal oxidase, EC 1.4.3.5
   0.5 O2 + 2 H2O + Ammonium + Pyridoxal ⇌ 2 Hydrogen peroxide + Pyridoxamine  (cytosol)
Subsystem: Pyridoxine Metabolism

1. NMN synthetase, EC 2.4.2.12
   H+ + 5-Phospho-alpha-D-ribose 1-diphosphate + Nicotinamide → Diphosphate + NMN  (cytosol)
2. NAD synthase (glutamine-hydrolysing), EC 6.3.5.1
   ATP + H2O + L-Glutamine + Deamino-NAD+ → H+ + NAD+ + Diphosphate + L-Glutamate + AMP  (cytosol)
Subsystem: NAD Metabolism

1. pyruvate kinase(5), EC 2.7.1.40
   H+ + Phosphoenolpyruvate + IDP → Pyruvate + ITP  (cytosol)
2. dCTP deaminase, EC 3.5.4.13
   H+ + H2O + CTP → Ammonium + UTP  (cytosol)
Subsystem: Pyrimidine metabolism

1. Bidirectional [NiFe] Hydrogenase, EC 1.12.1.3, 1.12.1.5
   H+ + NADPH ⇌ NADP+ + H2  (cytosol)
Subsystem: Hydrogen production

1. pyruvate dehydrogenase (lipoamide), EC 1.2.4.1
   H+ + Pyruvate + Lipoamide → CO2 + S-Acetyldihydrolipoamide  (cytosol)
2. pyruvate dehydrogenase (dihydrolipoamide) reversible, EC 2.3.1.12, 2.3.1.168
   CoA + S-Acetyldihydrolipoamide ⇌ Acetyl-CoA + Dihydrolipoamide  (cytosol)
Subsystem: Gluconeogenesis

1. aspartate kinase, irreversible
   ATP + L-Aspartate → ADP + 4-Phospho-L-aspartate  (cytosol)
2. homoserine dehydrogenase (NADH)
   NAD+ + L-Homoserine ⇌ H+ + NADH + L-Aspartate 4-semialdehyde  (cytosol)
Subsystem: Glycine, serine, alanine, and threonine metabolism

1. decaprenyl synthase, EC 2.5.1.91
   Farnesyl diphosphate + 7 Isopentenyl diphosphate → 7 Diphosphate + all trans Decaprenyl diphosphate  (cytosol)
2. undecaprenyl-diphosphate synthase
   Isopentenyl diphosphate + all trans Decaprenyl diphosphate → Diphosphate + Undecaprenyl diphosphate  (cytosol)
Subsystem: Polyprenyl Metabolism

1. Phenylpyruvate_oxygen oxidoreductase (hydroxylating,decarboxylating), EC 1.13.11.27
   O2 + Phenylpyruvate → CO2 + 2-Hydroxyphenylacetate  (cytosol)
Subsystem: Phenylalanine metabolism

1. Bicarbonate transport via diffusion (extracellular to periplasm)
   Bicarbonate [extracellular space] ⇌ Bicarbonate [periplasm]
Subsystem: Transport, Outer Membrane

1. sucrose phosphate synthase, EC 2.4.1.14
   D-Fructose 6-phosphate + UDPglucose → H+ + UDP + Sucrose 6-phosphate  (cytosol)
2. sucrose-phosphate phosphatase, EC 3.1.3.24
   H2O + Sucrose 6-phosphate → Phosphate + Sucrose  (cytosol)
Subsystem: Glycogen and sucrose metabolism

1. 3,4-Dihydroxyphenylethyleneglycol_NAD+ oxidoreductase, EC 1.1.1.1
   H+ + 3,4-Dihydroxymandelaldehyde + NADH ⇌ 3,4-Dihydroxyphenylethyleneglycol + NAD+  (cytosol)
2. 4-Hydroxyphenylpyruvate_oxygen oxidoreductase, EC 1.13.11.27
   3-(4-Hydroxyphenyl)pyruvate + O2 → CO2 + Homogentisate  (cytosol)
Subsystem: Tyrosine metabolism

1. farnesyltranstransferase, EC 2.5.1.29
   Farnesyl diphosphate + Isopentenyl diphosphate → Diphosphate + Geranylgeranyl diphosphate  (cytosol)
Subsystem: Cholesterol metabolism

1. thiazole synthesis from xylulose
   Oxidized ferredoxin + L-Cysteine + L-Tyrosine + 1-deoxy-D-xylulose → H+ + CO2 + H2O + Pyruvate + Ammonium + Reduced ferredoxin + 4-Hydroxy-benzyl alcohol + 4-Methyl-5-(2-hydroxyethyl)-thiazole  (cytosol)
Subsystem: Thiamin Biosynthesis

1. 4-amino-5-hydroxymethyl-2-methylpyrimidine synthetase
   2 H+ + 5-amino-1-(5-phospho-D-ribosyl)imidazole → Phosphate + 4-Amino-5-hydroxymethyl-2-methylpyrimidine + Glycolaldehyde  (cytosol)
Subsystem: Thiamine metabolism

1. 4'-Phosphopantothenate:L-cysteine ligase, EC 6.3.2, 6.3.2.5
   ATP + L-Cysteine + D-4'-Phosphopantothenate → H+ + Diphosphate + AMP + N-((R)-4-Phosphopantothenoyl)-L-cysteine  (cytosol)
Subsystem: CoA Biosynthesis

1. co transport via diffusion (extracellular to periplasm)
   Carbon monoxide [extracellular space] ⇌ Carbon monoxide [periplasm]
Subsystem: Transport, extracellular

1. arginase, EC 3.5.3.1
   H2O + L-Arginine → Urea + Ornithine  (cytosol)
Subsystem: Urea cycle/amino group metabolism

1. phosphoribulokinase, EC 2.7.1.19
   ATP + D-Ribulose 5-phosphate → ADP + H+ + D-Ribulose 1,5-bisphosphate  (cytosol)
Subsystem: Calvin cycle/Pentose phosphate pathway

1. dihydroneopterin aldolase
   Dihydroneopterin → Glycolaldehyde + 2-Amino-4-hydroxy-6-hydroxymethyl-7,8-dihydropteridine  (cytosol)
2. Dihydropteroate synthase
   4-Aminobenzoate + 2-Amino-4-hydroxy-6-hydroxymethyl-7,8-dihydropteridine → H2O + Dihydropteroate  (cytosol)
Subsystem: Folate biosynthesis

1. Nucleoside-triphosphatase (ATP), EC 3.6.1.15, 3.6.1.3, 3.6.1.5
   ATP + H2O → ADP + Phosphate + H+  (cytosol)
Subsystem: Biomass and maintenance functions

1. UTP-glucose-1-phosphate uridylyltransferase
   H+ + UTP + D-Glucose 1-phosphate ⇌ Diphosphate + UDPglucose  (cytosol)
2. galactokinase
   ATP + D-Galactose → ADP + H+ + alpha-D-Galactose 1-phosphate  (cytosol)
Subsystem: Galactose metabolism

1. phosphoribosylaminoimidazole carboxylase, EC 4.1.1.21
   CO2 + 5-amino-1-(5-phospho-D-ribosyl)imidazole ⇌ H+ + 5-amino-1-(5-phospho-D-ribosyl)imidazole-4-carboxylate  (cytosol)
Subsystem: IMP Biosynthesis

1. Urea transport via ABC system (periplasm)
   ATP [cytosol] + H2O [cytosol] + Urea [periplasm] → ADP [cytosol] + H+ [cytosol] + Phosphate [cytosol] + Urea [cytosol]
Subsystem: Transport, ABC system

1. threonine-phosphate decarboxylase
   H+ + L-Threonine O-3-phosphate → CO2 + D-1-Aminopropan-2-ol O-phosphate  (cytosol)
Subsystem: Vitamin B12 metabolism

1. pantetheine-phosphate adenylyltransferase
   ATP + H+ + Pantetheine 4'-phosphate ⇌ Diphosphate + Dephospho-CoA  (cytosol)
Subsystem: COA SYNTHESIS

1. aldehyde dehydrogenase (indole-3-acetaldehyde, NAD), EC 1.2.1.3
   NAD+ + H2O + Indole-3-acetaldehyde → 2 H+ + NADH + Indole-3-acetate  (cytosol)
Subsystem: Tryptophan metabolism

1. UDP-N-acetylmuramoyl-L-alanyl-D-glutamyl-L-lysyl-D-alanyl-D-alanine synthetase (gamma-glutamate), EC 6.3.2.10
   ATP + D-Alanyl-D-alanine + Reduced ferredoxin + UDP-N-acetylmuramoyl-L-alanyl-gamma-D-glutamyl-L-lysine → ADP + Phosphate + Oxidized ferredoxin + UDP-N-acetylmuramoyl-L-alanyl-gamma-D-glutamyl-L-lysyl-D-alanyl-D-alanine  (cytosol)
Subsystem: Peptidoglycan Metabolism

1. glutathione peridoxase
   Hydrogen peroxide + 2 Reduced glutathione ⇌ 2 H2O + Oxidized glutathione  (cytosol)
2. glutathione hydralase (periplasmic), EC 3.4.19, 3.4.19.13
   H2O + Reduced glutathione → L-Glutamate + Cys-Gly  (cytosol)
Subsystem: Glutathione metabolism

1. phosphoglycerate dehydrogenase reversible, EC 1.1.1.95
   NAD+ + 3-Phospho-D-glycerate → H+ + NADH + 3-Phosphohydroxypyruvate  (cytosol)
2. glycine hydroxymethyltransferase, reversible, EC 2.1.2.1
   5,6,7,8-Tetrahydrofolate + L-Serine ⇌ H2O + Glycine + 5,10-Methylenetetrahydrofolate  (cytosol)
Subsystem: Glycine and Serine Metabolism

1. cobaltochelatase, EC 6.6.1.2
   ATP + H2O + Co2+ + Hydrogenobyrinate a,c diamide → ADP + 2 H+ + Phosphate + Cob(II)yrinate a,c diamide  (cytosol)
Subsystem: Cofactor and Prosthetic Group Biosynthesis, Porphyrin and Chlorophyll Metabolism

1. glutamate-1-semialdehyde aminotransferase
   L-Glutamate 1-semialdehyde → 5-Amino-4-oxopentanoate  (cytosol)
Subsystem: Heme synthesis

1. myo-Inositol-1-phosphate synthase, EC 5.5.1.4
   D-Glucose 6-phosphate → 1D-myo-Inositol 1-phosphate  (cytosol)
Subsystem: Inositol phosphate metabolism

1. geranylgeranyl diphosphate reductase, EC 1.3.1.83
   3 H+ + 3 NADPH + Geranylgeranyl diphosphate → 3 NADP+ + Phytyl diphosphate  (cytosol)
Subsystem: Terpenoid Biosynthesis

1. Anthranilate synthase 2, EC 4.1.3.27
   chorismate + Ammonium → H+ + Pyruvate + H2O + Anthranilate  (cytosol)
Subsystem: Phenylalanine, tyrosine and tryptophan biosynthesis

1. D-Glyceraldehyde dehydrogenase, EC 1.2.1.3
   NAD+ + H2O + D-Glyceraldehyde ⇌ 2 H+ + NADH + (R)-Glycerate  (cytosol)
Subsystem: Glycerolipid metabolism

1. demethylphylloquinone methyltransferase, EC 2.1.1.163
   S-Adenosyl-L-methionine + Demethylphylloquinone → H+ + S-Adenosyl-L-homocysteine + Phylloquinone  (cytosol)
Subsystem: Phylloquinone biosynthesis

1. L-serine ammonia-lyase, EC 4.3.1.15, 4.3.1.17, 4.3.1.19
   L-Serine → Pyruvate + Ammonium  (cytosol)
Subsystem: Glycine, serine and threonine metabolism

1. serine O-acetyltransferase, irreversible
   Acetyl-CoA + L-Serine → CoA + O-Acetyl-L-serine  (cytosol)
Subsystem: Methionine and cysteine metabolism

1. phosphoribosylglycinamide synthetase
   ATP + Glycine + 5-Phospho-beta-D-ribosylamine → ADP + H+ + Phosphate + N1-(5-Phospho-D-ribosyl)glycinamide  (cytosol)
2. phosphoribosylaminoimidazolesuccinocarboxamide synthase
   ATP + L-Aspartate + 5-amino-1-(5-phospho-D-ribosyl)imidazole-4-carboxylate ⇌ ADP + H+ + Phosphate + (S)-2-[5-Amino-1-(5-phospho-D-ribosyl)imidazole-4-carboxamido]succinate  (cytosol)
Subsystem: Purine synthesis

1. urease, EC 3.5.1.5
   2 H+ + H2O + Urea → CO2 + 2 Ammonium  (cytosol)
Subsystem: UREA CYCLE

1. oxalate decarboxylase, EC 4.1.1.2
   H+ + Oxalate → CO2 + Formate  (cytosol)
Subsystem: Photorespiration/Glyoxylate Degredation

1. O2 transport (diffusion), lumen
   O2 [thylakoid lumen] ⇌ O2 [cytosol]
2. H2O transport via diffusion (tilacoid)
   H2O [thylakoid lumen] ⇌ H2O [cytosol]
Subsystem: Transport: Thylakoid Membrane

1. UDP-N-acetyl-D-glucosamine 2-epimerase (Hydrolysis), EC 3.2.1.183, 5.1.3.14, 5.1.3.7
   H2O + UDP-N-acetyl-D-glucosamine ⇌ H+ + UDP + N-Acetyl-D-mannosamine  (cytosol)
Subsystem: Aminosugar metabolism

1. Acetolactate decarboxylase, EC 4.1.1.5
   (S)-2-Acetolactate + H+ ⇌ CO2 + R-Acetoin  (cytosol)
Subsystem: Carbohydrate Metabolism